One subsystem of Sphingomonas_sp._SKA58_SEED_model (yw595/SEED), a genome-scale metabolic model of Sphingomonas sp. SKA58: 3 reactions and 3 genes.
The model file names no subsystems; reactions are grouped by the subsystem or pathway that their identifiers have in BiGG, VMH, KEGG or MetaCyc, so a group may be only a fragment of its pathway.

reaction | equation | compartment | EC | gene rule | PMID
3-Oxopropanoate:NAD+ oxidoreductase (decarboxylating, | NAD + CoA + 3-Oxopropanoate <-> NADH + CO2 + Acetyl-CoA | cytosol | 1.2.1.18 | peg.3077 | -
L-Alanine:3-oxopropanoate aminotransferase | L-Alanine + 3-Oxopropanoate <-> Pyruvate + beta-Alanine | cytosol | 2.6.1.18 | AUTOCOMPLETION | -
(R)-Pantoate:beta-alanine ligase (AMP-forming) | ATP + beta-Alanine + Pantoate -> PPi + AMP + PAN | cytosol | 6.3.2.1 | peg.2179 | -

Subsystem: beta-Alanine metabolism